One subsystem of Path2Models BMID000000140540, a genome-scale metabolic model of Alkalilimnicola ehrlichei (strain MLHE-1): 35 reactions and 41 genes.
The model assigns no subsystems; reactions are grouped by the KEGG pathway of their KEGG reaction, so a group may be only a fragment of its pathway. Arrows are two-way because the pipeline did not curate directions.

1. ATP:L-aspartate 4-phosphotransferase, EC 2.7.2.4
   ATP + L-aspartate(1-) <=> 4-phosphonato-L-aspartic acid(2-) + ADP  (intracellular)
   Genes: Mlg_1480 or MetaCyc_GHAX_1520_MONOMER

2. L-Aspartate-4-semialdehyde:NADP+ oxidoreductase (phosphorylating), EC 1.2.1.11
   H(+) + 4-phosphonato-L-aspartic acid(2-) + NADPH <=> L-aspartate 4-semialdehyde + NADP(+) + phosphate  (intracellular)
   Genes: Mlg_1231 or MetaCyc_GHAX_1263_MONOMER

3. L-Homoserine:NAD+ oxidoreductase, EC 1.1.1.3
   H(+) + NADH(2-) + L-aspartate 4-semialdehyde <=> L-homoserine zwitterion + NAD(+)  (intracellular)
   Genes: Mlg_1822

4. L-homoserine:NADP+ oxidoreductase, EC 1.1.1.3
   H(+) + L-aspartate 4-semialdehyde + NADPH <=> L-homoserine zwitterion + NADP(+)  (intracellular)
   Genes: Mlg_1822 or MetaCyc_GHAX_1866_MONOMER

5. Acetyl-CoA:L-homoserine O-acetyltransferase, EC 2.3.1.31
   CoA + O-acetyl-L-homoserine zwitterion <=> acetyl-CoA(4-) + L-homoserine zwitterion  (intracellular)
   Genes: Mlg_0338 or MetaCyc_GHAX_345_MONOMER

6. acetyl-CoA:L-serine O-acetyltransferase, EC 2.3.1.30
   CoA + O-acetyl-L-serine zwitterion <=> acetyl-CoA(4-) + L-serine  (intracellular)
   Genes: Mlg_1246 or MetaCyc_GHAX_1278_MONOMER

7. L-serine hydro-lyase (adding homocysteine; L-cystathionine-forming), EC 4.2.1.22
   H2O + L-cystathionine dizwitterion <=> homocysteine zwitterion + L-serine  (intracellular)
   Genes: MetaCyc_GHAX_1762_MONOMER

8. O4-succinyl-L-homoserine:hydrogen sulfide S-(3-amino-3-carboxypropyl)transferase, EC 2.5.1.-, 2.5.1.48, 4.2.99.9
   O-succinyl-L-homoserinate(1-) + hydrogen sulfide <=> homocysteine zwitterion + succinate(2-)  (intracellular)
   Genes: Mlg_1243 or Mlg_1615

9. 5-Methyltetrahydrofolate:L-homocysteine S-methyltransferase, EC 2.1.1.13, 2.1.1.14
   L-methionine zwitterion + (6S)-5,6,7,8-tetrahydrofolate <=> homocysteine zwitterion + 5-methyltetrahydrofolate(2-)  (intracellular)
   Genes: Mlg_2132 or Mlg_2105 or MetaCyc_GHAX_2179_MONOMER

10. 5-Methyltetrahydropteroyltri-L-glutamate:L-homocysteine S-methyltransferase, EC 2.1.1.14
   homocysteine zwitterion + 5-methyltetrahydropteroyltri-L-glutamate(4-) <=> tetrahydropteroyltri-L-glutamate(4-) + L-methionine zwitterion  (intracellular)
   Genes: Mlg_2105 or Mlg_2132 or MetaCyc_GHAX_2152_MONOMER

11. ATP:L-methionine S-adenosyltransferase, EC 2.5.1.6
   H2O + ATP + L-methionine zwitterion <=> diphosphate(3-) + S-adenosyl-L-methionine + phosphate  (intracellular)
   Genes: Mlg_2262 or MetaCyc_GHAX_2311_MONOMER

12. S-adenosyl-L-methionine carboxy-lyase [(5-deoxy-5-adenosyl)(3-aminopropyl)methylsulfonium-forming], EC 4.1.1.50
   H(+) + S-adenosyl-L-methionine <=> CO(2) + S-adenosylmethioninaminium  (intracellular)
   Genes: Mlg_2244 or MetaCyc_GHAX_2293_MONOMER

13. S-adenosylmethioninamine:putrescine 3-aminopropyltransferase, EC 2.5.1.16
   H(+) + spermidine(3+) + 5'-S-methyl-5'-thioadenosine <=> putrescine + S-adenosylmethioninaminium  (intracellular)
   Genes: Mlg_0073 or MetaCyc_GHAX_73_MONOMER

14. S-adenosylmethioninamine:spermidine 3-aminopropyltransferase, EC 2.5.1.16, 2.5.1.22
   H(+) + 5'-S-methyl-5'-thioadenosine + spermine(4+) <=> spermidine(3+) + S-adenosylmethioninaminium  (intracellular)
   Genes: Mlg_0336 or Mlg_0073 or MetaCyc_GHAX_343_MONOMER

15. S-Adenosyl-L-methionine:L-homocysteine S-methyltransferase, EC 2.1.1.-, 2.1.1.10
   H(+) + S-adenosyl-L-homocysteine + L-methionine zwitterion <=> homocysteine zwitterion + S-adenosyl-L-methionine  (intracellular)
   Genes: Mlg_2105 or Mlg_2132

16. S-Adenosyl-L-homocysteine hydrolase, EC 3.3.1.1
   S-adenosyl-L-homocysteine + H2O <=> homocysteine zwitterion + adenosine  (intracellular)
   Genes: Mlg_2263 or MetaCyc_GHAX_2312_MONOMER

17. O-acetyl-L-homoserine acetate-lyase (L-homocysteine forming), EC 2.5.1.49
   H(+) + thioredoxin + trioxidosulfanidosulfate(1-) + O-acetyl-L-homoserine zwitterion <=> homocysteine zwitterion + thioredoxin disulfide + acetate + HSO(3)(-)  (intracellular)
   Genes: Mlg_1615 or Mlg_2101

18. O3-acetyl-L-serine:hydrogen-sulfide 2-amino-2-carboxyethyltransferase, EC 2.5.1.47, 2.5.1.49, 2.5.1.65, 4.2.99.8
   acetate + L-cysteine zwitterion <=> O-acetyl-L-serine zwitterion + hydrogen sulfide  (intracellular)
   Genes: Mlg_1352 or Mlg_1718 or MetaCyc_GHAX_1762_MONOMER or MetaCyc_GHAX_1387_MONOMER

19. O3-Acetyl-L-serine acetate-lyase (adding hydrogen sulfide), EC 2.5.1.47, 2.5.1.48
   H(+) + S-sulfo-L-cysteine + acetate <=> trioxidosulfanidosulfate(1-) + O-acetyl-L-serine zwitterion  (intracellular)
   Genes: Mlg_1352 or MetaCyc_GHAX_1762_MONOMER or MetaCyc_GHAX_1387_MONOMER

20. 3-Mercaptopyruvate:cyanide sulfurtransferase, EC 2.8.1.2
   pyruvate + trioxidosulfanidosulfate(1-) <=> 3-mercaptopyruvate + HSO(3)(-)  (intracellular)
   Genes: Mlg_1180 or Mlg_1897

21. L-cysteine:2-oxoglutarate aminotransferase, EC 2.6.1.1
   2-oxoglutarate + L-cysteine zwitterion <=> 3-mercaptopyruvate + glutamate(1-)  (intracellular)
   Genes: Mlg_1087

22. L-Cysteine:2-oxoglutarate aminotransferase, EC 2.6.1.1, 2.6.1.3
   2-oxoglutarate + L-cysteine zwitterion <=> 3-mercaptopyruvate + L-glutamate  (intracellular)
   Genes: Mlg_1087

23. L-cysteate:2-oxoglutarate aminotransferase, EC 2.6.1.1
   2-oxoglutarate + L-cysteate(1-) <=> 3-sulfonatopyruvate(2-) + L-glutamate  (intracellular)
   Genes: Mlg_1087

24. 3-sulfino-L-alanine:2-oxoglutarate aminotransferase, EC 2.6.1.-, 2.6.1.1
   2-oxoglutarate + 3-sulfino-L-alanine <=> 3-sulfinyl-pyruvate + L-glutamate  (intracellular)
   Genes: Mlg_1087

25. O-acetyl-L-homoserine:hydrogen sulfide S-(3-amino-3-carboxypropyl)transferase, EC 2.5.1.49, 4.2.99.10, 4.2.99.8
   O-acetyl-L-homoserine zwitterion + hydrogen sulfide <=> homocysteine zwitterion + acetate  (intracellular)
   Genes: Mlg_2101 or Mlg_1615 or MetaCyc_GHAX_2148_MONOMER

26. O-Acetyl-L-homoserine succinate-lyase (adding cysteine), EC 2.5.1.48, 2.5.1.49, 4.2.99.9
   H(+) + acetate + L-cystathionine dizwitterion <=> L-cysteine zwitterion + O-acetyl-L-homoserine zwitterion  (intracellular)
   Genes: Mlg_1615

27. O-Succinyl-L-homoserine succinate-lyase (adding cysteine), EC 2.5.1.48, 4.2.99.9
   H(+) + succinate(2-) + L-cystathionine dizwitterion <=> L-cysteine zwitterion + O-succinyl-L-homoserinate(1-)  (intracellular)
   Genes: Mlg_1615 or MetaCyc_GHAX_1275_MONOMER or MetaCyc_GHAX_1658_MONOMER

28. L-cystathionine cysteine-lyase (deaminating; 2-oxobutanoate-forming), EC 4.4.1.1
   H2O + L-cystathionine dizwitterion <=> NH4(+) + 2-oxobutanoate + L-cysteine zwitterion  (intracellular)
   Genes: MetaCyc_GHAX_1762_MONOMER

29. O-Succinyl-L-homoserine succinate-lyase (deaminating; 2-oxobutanoate-forming), EC 2.5.1.48, 4.2.99.9
   H(+) + H2O + O-succinyl-L-homoserinate(1-) <=> 2 H(+) + NH4(+) + 2-oxobutanoate + succinate(2-)  (intracellular)
   Genes: Mlg_1615 or MetaCyc_GHAX_1275_MONOMER or MetaCyc_GHAX_1658_MONOMER

30. L-cystathionine L-homocysteine-lyase (deaminating; pyruvate-forming), EC 4.4.1.8
   H2O + L-cystathionine dizwitterion <=> homocysteine zwitterion + NH4(+) + pyruvate  (intracellular)
   Genes: MetaCyc_GHAX_1658_MONOMER

31. Trimethylaminoacetate:L-homosysteine S-methyltransferase, EC 2.1.1.5
   homocysteine zwitterion + betaine <=> N,N-dimethylglycine zwitterion + L-methionine zwitterion  (intracellular)
   Genes: Mlg_2105 or Mlg_2132

32. S-(5-deoxy-D-ribos-5-yl)-L-homocysteine homocysteine-lyase [(4S)-4,5-dihydroxypentan-2,3-dione-forming], EC 4.4.1.21
   homocysteine zwitterion + (S)-4,5-dihydroxypentane-2,3-dione <=> S-(5-deoxy-D-ribos-5-yl)-L-homocysteine zwitterion  (intracellular)

33. S-Adenosyl-L-homocysteine homocysteinylribohydrolase, EC 3.2.2.9
   adenine + S-(5-deoxy-D-ribos-5-yl)-L-homocysteine zwitterion <=> S-adenosyl-L-homocysteine + H2O  (intracellular)

34. 5-Methylthio-5-deoxy-D-ribose-1-phosphate ketol-isomerase, EC 5.3.1.23
   S-methyl-5-thio-alpha-D-ribose 1-phosphate(2-) <=> S-methyl-5-thio-D-ribulose 1-phosphate(2-)  (intracellular)
   Genes: Mlg_0913 or MetaCyc_GHAX_942_MONOMER

35. S-methyl-5'-thioadenosine:phosphate S-methyl-5-thio-alpha-D-ribosyl-transferase, EC 2.4.2.28
   adenine + S-methyl-5-thio-alpha-D-ribose 1-phosphate(2-) <=> 5'-S-methyl-5'-thioadenosine + phosphate  (intracellular)
   Genes: Mlg_1329 or MetaCyc_GHAX_1364_MONOMER

Subsystem: Cysteine and methionine metabolism